# Valine, leucine and isoleucine biosynthesis - Synechococcus sp. WH 8101
KEGG pathway synu00290
Organism: Synechococcus sp. WH 8101 (Prokaryotes > Bacteria > Cyanobacteriota > Synechococcus)
Projected from a reference pathway through KEGG orthologs, so not all of it need apply to this organism.
Only part of this genome's gene assignments is listed here.
Class: Metabolism > Amino acid metabolism

## Reactions
* Pyruvate => (S)-2-Acetolactate. (S)-2-Acetolactate + CO2 <=> 2 Pyruvate (R00226, EC 2.2.1.6). Catalysed by acetolactate synthase I/III small subunit: SynWH8101_0831.
* 2-Oxobutanoate => (S)-2-Aceto-2-hydroxybutanoate. Pyruvate + 2-Oxobutanoate <=> (S)-2-Aceto-2-hydroxybutanoate + CO2 (R08648, EC 2.2.1.6). Catalysed by acetolactate synthase I/III small subunit: SynWH8101_0831.
* L-Threonine => 2-Oxobutanoate. L-Threonine <=> 2-Oxobutanoate + Ammonia (R00996, EC 4.3.1.19). Catalysed by threonine dehydratase: SynWH8101_1517.

## Modules complete in this genome
* Valine/isoleucine biosynthesis, pyruvate => valine / 2-oxobutanoate => isoleucine (M00019)
* Isoleucine biosynthesis, threonine => 2-oxobutanoate => isoleucine (M00570)
